L-arginine biosynthesis I (via L-ornithine) in an organism or community that the file does not name
Subsystem of Core_model_1_0_0_alpha (Subasree514/Flux_Simulations), a genome-scale metabolic model of an organism or community that the file does not name. It holds 4 reactions.

reaction | equation | compartment | EC | gene rule | PMID
ORNCARBAMTRANSFER_RXN_p: ORNCARBAMTRANSFER-RXN:Ornithine carbamoyltransferase | L-ORNITHINE + CARBAMOYL-P <=> H+ + Pi + L-CITRULLINE | plastid | 2.1.3.3 | - | -
ARGSUCCINSYN_RXN_p: ARGSUCCINSYN-RXN:argininosuccinate synthetase | L-ASPARTATE + ATP + L-CITRULLINE => PPi + H+ + AMP + L-ARGININO-SUCCINATE | plastid | 6.3.4.5 | - | -
ARGSUCCINLYA_RXN_p: ARGSUCCINLYA-RXN:Argininosuccinate lyase | L-ARGININO-SUCCINATE => L-Arginine + Fumarate | plastid | 4.3.2.1 | - | -
ORNITHINE_GLU_AMINOTRANSFORASE_RXN_m: ORNITHINE-GLU-AMINOTRANSFORASE-RXN:Ornithine--oxo-acid aminotransferase | 2-KETOGLUTARATE + L-ORNITHINE <=> L GLUTAMATE GAMMA SEMIALDEHYDE + L-Glutamate | mitochondrion | 2.6.1.13 | - | -